De Novo Triacylglycerol Biosynthesis TG(10:0/a-13:0/i-18:0) (SMP0105076, PW106117)

Organism: Rattus norvegicus
Category: Metabolic

Description
A triglyceride (TG, triacylglycerol, TAG, or triacylglyceride) is an ester derived from glycerol and three fatty acids. Triglycerides are the main constituents of body fat in humans and other animals, as well as vegetable fat. They are also present in the blood to enable the bidirectional transference of adipose fat and blood glucose from the liver, and are a major component of human skin oils (Wikipedia). De novo biosynthesis of triglycerides is also known as the phosphatidic acid pathway, and it is mainly associated with the liver and adipose tissue. All membrane-localized enzymes are coloured dark green in the image. First, dihydroxyacetone phosphate (or glycerone phosphate) from glycolysis is used by the cytosolic enzyme glycerol-3-phosphate dehydrogenase [NAD(+)] to synthesize sn-glycerol 3-phosphate. Second, the mitochondrial outer membrane enzyme glycerol-3-phosphate acyltransferase esterifies an acyl-group to the sn-1 position of sn-glycerol 3-phosphate to form 1-acyl-sn-glycerol 3-phosphate (lysophosphatidic acid or LPA). The next three steps are localized to the endoplasmic reticulum membrane. The enzyme 1-acyl-sn-glycerol-3-phosphate acyltransferase converts LPA into phosphatidic acid (1,2-diacyl-sn-glycerol 3-phosphate) by esterifying an acyl-group to the sn-2 position of the glycerol backbone. Next, magnesium-dependent phosphatidate phosphatase catalyzes the conversion of phosphatidic acid into diacylglycerol. Last, the enzyme diacylglycerol O-acyltransferase synthesizes triacylglycerol from diacylglycerol and a fatty acyl-CoA.

Proteins
Glycerol-3-phosphate dehydrogenase [NAD(+)] (Gpd1l, D3ZAP9); Glycerol-3-phosphate acyltransferase 2, mitochondrial (Gpat2, D3ZI76); 1-acylglycerol-3-phosphate O-acyltransferase 1; Lipin 2; Diacylglycerol O-acyltransferase 1 (Dgat1, Q9ERM3)

Metabolites
Anteisotridecanoyl-CoA; Coenzyme A; DG(10:0/a-13:0/0:0); Decanoyl-CoA; Dihydroxyacetone phosphate; Glycerol 3-phosphate; Hydrogen Ion; Isooctadecanoyl-CoA; LPA(10:0/0:0); NAD; NADH; PA(10:0/a-13:0); Phosphate; TG(10:0/a-13:0/i-18:0); Water

Reactions
1. NADH + Dihydroxyacetone phosphate + Hydrogen Ion => NAD + Glycerol 3-phosphate; catalyst: Glycerol-3-phosphate dehydrogenase [NAD(+)], cytoplasmic (Gpd1l)
2. Decanoyl-CoA + Glycerol 3-phosphate => Coenzyme A + LPA(10:0/0:0); catalyst: Glycerol-3-phosphate acyltransferase 2, mitochondrial (Gpat2)
3. Transport: LPA(10:0/0:0) [Mitochondrial Outer Membrane] => LPA(10:0/0:0) [Endoplasmic Reticulum Membrane]
4. Anteisotridecanoyl-CoA + LPA(10:0/0:0) => Coenzyme A + PA(10:0/a-13:0); catalyst: 1-acylglycerol-3-phosphate O-acyltransferase 1
5. PA(10:0/a-13:0) + Water => DG(10:0/a-13:0/0:0) + Phosphate; catalyst: Lipin 2
6. Isooctadecanoyl-CoA + DG(10:0/a-13:0/0:0) => Coenzyme A + TG(10:0/a-13:0/i-18:0); catalyst: Diacylglycerol O-acyltransferase (Dgat1)

Linked pathways
Glycolysis via Dihydroxyacetone phosphate